Fructose and mannose metabolism in Mycoplasma capricolum subsp. capricolum ATCC 27343
Subsystem of KBase model GCF_000012765.1, a genome-scale metabolic model of Mycoplasma capricolum subsp. capricolum ATCC 27343. It holds 3 reactions and 5 genes.
The model file names no subsystems; reactions are grouped by the subsystem or pathway that their identifiers have in BiGG, VMH, KEGG or MetaCyc, so a group may be only a fragment of its pathway.

reaction | equation | compartment | EC | gene rule | PMID
rxn01492_c0: ATP:D-fructose-1-phosphate 6-phosphotransferase | ATP + D-fructose-1-phosphate <=> ADP + H+ + D-fructose-1,6-bisphosphate | cytosol | 2.7.1.56 | MCAP_RS04270 and MCAP_RS03115 | -
rxn03886_c0: D-sorbitol-6-phosphate:NAD 2-oxidoreductase | NAD + Sorbitol 6-phosphate <=> NADH + H+ + D-fructose-6-phosphate | cytosol | 1.1.1.140 | srlD | -
rxn01870_c0: D-Fructose 1-phosphate D-glyceraldehyde-3-phosphate-lyase | D-fructose-1-phosphate <=> Glycerone-phosphate + D-Glyceraldehyde | cytosol | 4.1.2.13 | fba and MCAP_RS03100 | -